2,4-dinitrotoluene degradation in Prevotella sp.
Subsystem of Prevotella_sp._TF2-5_[PrespTF25_FD]-draft (thh32/MiMiC2), a genome-scale metabolic model of Prevotella sp.. It holds 3 reactions and 1 gene.

reaction | equation | compartment | EC | gene rule | PMID
rxn00671_c0: 2-Methyl-3-oxopropanoate:NAD+ oxidoreductase (CoA-propanoylating) | NAD + CoA + 3-Oxo-2-methylpropanoate => CO2 + NADH + Propionyl-CoA | cytosol | 1.2.1.27 | scaffold00011_43554_44972 | -
rxn02424_c0: 3-Oxopropanoate:NAD+ oxidoreductase (decarboxylating, CoA-acetylating) | H2O + NAD + CoA + 3-Oxo-2-methylpropanoate => H+ + NADH + H2CO3 + Propionyl-CoA | cytosol | 1.2.1.27 | scaffold00011_43554_44972 | -
rxn15094_c0: (S)-Methylmalonate semialdehyde:NAD+ oxidoreductase (CoA-propanoylating) | NAD + CoA + (2S)-2-methyl-3-oxopropanoate => CO2 + NADH + Propionyl-CoA | cytosol | 1.2.1.27 | scaffold00011_43554_44972 | -